Polaromonas sp. JS666 SEED model (ModelSEED/ProjectNotebooks), a genome-scale metabolic model of Polaromonas sp. JS666: subsystems with one or two reactions

1. L-Threonine acetaldehyde-lyase, EC 4.1.2.5
   L-Threonine ⇌ Glycine + Acetaldehyde  (cytosol)
   Genes: peg.1058
2. Succinyl-CoA:glycine C-succinyl-transferase(decarboxylating), EC 2.3.1.29
   Acetyl-CoA + Glycine ⇌ CoA + L-2-Amino-acetoacetate  (cytosol)
   Genes: peg.972
Subsystem: Threonine degradation

1. ATP:D-xylulose 5-phosphotransferase, EC 2.7.1.17
   ATP + D-Lyxulose ⇌ ADP + D-Xylulose5-phosphate  (cytosol)
   Genes: peg.1977
2. D-Glucitol:NAD+ 2-oxidoreductase, EC 1.1.1.14
   NAD + Sorbitol ⇌ NADH + H+ + D-Fructose  (cytosol)
   Genes: peg.1976
Subsystem: Ribitol, Xylitol, Arabitol, Mannitol and Sorbitol utilization

1. (S)-3-Hydroxybutanoyl-CoA hydro-lyase, EC 4.2.1.17
   (S)-3-Hydroxybutyryl-CoA ⇌ H2O + Crotonyl-CoA  (cytosol)
   Genes: (peg.1406) or (peg.1502) or (peg.2275) or (peg.2299) or (peg.286) or (peg.3281) or (peg.3642) or (peg.470) or (peg.471) or (peg.500) or (peg.5549) or (peg.810) or (peg.821)
2. Butanoyl-CoA:(acceptor) 2,3-oxidoreductase, EC 1.3.1.44
   NADH + H+ + Crotonyl-CoA → NAD + Butyryl-CoA  (cytosol)
   Genes: (peg.1407) or (peg.1490) or (peg.167) or (peg.2115) or (peg.4257) or (peg.4262 and peg.5034 and peg.828) or (peg.809) or (peg.817) or (peg.818) or (peg.820)
Subsystem: Butanol Biosynthesis

1. 2,5-dioxopentanoate:NADP+ 5-oxidoreductase, EC 1.2.1.26
   H2O + NADP + 2,5-Dioxopentanoate ⇌ NADPH + 2-Oxoglutarate + 2 H+  (cytosol)
   Genes: (peg.1366) or (peg.4890) or (peg.5435)
2. L-Arabinonate hydro-lyase, EC 4.2.1.25
   L-Arabinonate → H2O + 2-Dehydro-3-deoxy-L-pentonate  (cytosol)
   Genes: peg.2458
Subsystem: L-Arabinose utilization

1. ATP:glycerone phosphotransferase, EC 2.7.1.29
   ATP + Glycerone ⇌ ADP + Glycerone-phosphate  (cytosol)
   Genes: peg.1782
2. Phosphoenolpyruvate:glycerone phosphotransferase, EC 2.7.1.121
   Phosphoenolpyruvate + Glycerone ⇌ Pyruvate + Glycerone-phosphate  (cytosol)
   Genes: (peg.2167) or (peg.2168) or (peg.2176)
Subsystem: Dihydroxyacetone kinases

1. D-gluconate hydro-lyase, EC 4.2.1.39
   GLCN → H2O + 2-keto-3-deoxygluconate  (cytosol)
   Genes: (peg.23) or (peg.964)
Subsystem: Entner-Doudoroff Pathway

1. UDP-N-acetylmuramoyl-L-alanyl-D-glutamate:meso-2,6-, EC 6.3.2.13
   ATP + meso-2,6-Diaminopimelate + UDP-N-acetylmuramoyl-L-alanyl-D-glutamate → ADP + Phosphate + H+ + UDP-N-acetylmuramoyl-L-alanyl-D-gamma-glutamyl-meso-2-6-diaminopimelate  (cytosol)
   Genes: peg.3335
Subsystem: Methicillin resistance in Staphylococci

1. L-Lysine carboxy-lyase, EC 4.1.1.18
   L-Lysine + H+ → CO2 + Cadaverine  (cytosol)
   Genes: peg.3657
Subsystem: Lysine degradation

1. ATP:D-tagatose-6-phosphate 1-phosphotransferase, EC 2.7.1.11
   ATP + D-Tagatose 6-phosphate ⇌ ADP + D-Tagatose 1,6-biphosphate  (cytosol)
   Genes: peg.5344
Subsystem: D-Tagatose and Galactitol Utilization

1. ATP:D-fructose-1-phosphate 6-phosphotransferase, EC 2.7.1.56
   ATP + D-fructose-1-phosphate ⇌ ADP + D-fructose-1,6-bisphosphate  (cytosol)
   Genes: peg.5344
Subsystem: Fructose utilization

1. D-Mannose 6-phosphate 1,6-phosphomutase, EC 5.4.2.8
   D-mannose-6-phosphate ⇌ D-Mannose1-phosphate  (cytosol)
   Genes: peg.233
2. GDP:D-mannose-1-phosphate guanylyltransferase, EC 2.7.7.22
   GDP + D-Mannose1-phosphate ⇌ Phosphate + H+ + GDP-mannose  (cytosol)
   Genes: (peg.2342) or (peg.4662)
Subsystem: Mannose Metabolism

1. Acetate:CoA ligase (AMP-forming), EC 6.2.1.1
   ATP + CoA + Acetate + H+ ⇌ PPi + AMP + Acetyl-CoA  (cytosol)
   Genes: (peg.1299) or (peg.183) or (peg.2556) or (peg.3172)
Subsystem: Protein Acetylation and Deacetylation in Bacteria

1. 2-oxopent-4-enoate hydratase, EC 4.2.1.80
   H2O + Oxopent-4-enoate → 4-Hydroxy-2-oxovalerate  (cytosol)
   Genes: (peg.1437) or (peg.4579)
2. 4-hydroxy-2-oxopentanoate pyruvate-lyase, EC 4.1.3.39
   Pyruvate + Acetaldehyde ⇌ 4-Hydroxy-2-oxovalerate  (cytosol)
   Genes: peg.4577
Subsystem: Biphenyl Degradation

1. myo-Inositol 1-phosphate phosphahydrolase, EC 3.1.3.25
   H2O + Inositol 1-phosphate → Phosphate + H+ + L-Inositol  (cytosol)
   Genes: peg.1232
Subsystem: Di-Inositol-Phosphate biosynthesis

1. Propanoate:CoA ligase (AMP-forming), EC 6.2.1.1
   PPi + Propinol adenylate → ATP + H+ + Propionate  (cytosol)
   Genes: (peg.1299) or (peg.183) or (peg.2556) or (peg.3172)
2. Propinol adenylate:CoA ligase (AMP-forming), EC 6.2.1.1
   CoA + Propinol adenylate → AMP + Propionyl-CoA  (cytosol)
   Genes: (peg.1299) or (peg.183) or (peg.2556) or (peg.3172)
Subsystem: Methylcitrate cycle

1. glycine:lipoylprotein oxidoreductase (decarboxylating and, EC 1.4.4.2
   Glycine + H+ + Lipoylprotein → CO2 + S-Aminomethyldihydrolipoylprotein  (cytosol)
   Genes: peg.2738
2. S-aminomethyldihydrolipoylprotein:(6S)-tetrahydrofolate, EC 2.1.2.10
   Tetrahydrofolate + S-Aminomethyldihydrolipoylprotein → NH3 + 5-10-Methylenetetrahydrofolate + Dihydrolipolprotein  (cytosol)
   Genes: peg.2736 and peg.2737
Subsystem: Glycine cleavage system

1. Superoxide:superoxide oxidoreductase, EC 1.15.1.1
   2 O2- → O2 + H2O2  (cytosol)
   Genes: (peg.2436) or (peg.5535)
2. hydrogen-peroxide:hydrogen-peroxide oxidoreductase, EC 1.11.1.6
   2 H2O2 → 2 H2O + O2  (cytosol)
   Genes: (peg.2195) or (peg.3620)
Subsystem: Protection from Reactive Oxygen Species

1. UDPglucose:D-glucose-6-phosphate 1-alpha-D-glucosyltransferase, EC 2.4.1.15
   UDP-glucose + D-glucose-6-phosphate ⇌ UDP + Trehalose 6-phosphate  (cytosol)
   Genes: peg.2262
2. Trehalose-6-phosphate phosphohydrolase, EC 3.1.3.12
   H2O + Trehalose 6-phosphate → Phosphate + H+ + TRHL  (cytosol)
   Genes: peg.2260
Subsystem: Trehalose Biosynthesis

1. ATP:D-fructose 6-phosphotransferase, EC 2.7.1.1
   ATP + D-Fructose ⇌ ADP + D-fructose-6-phosphate  (cytosol)
   Genes: peg.4760
Subsystem: Sucrose utilization

1. Sedoheptulose 1,7-bisphosphate D-glyceraldehyde-3-phosphate-lyase, EC 4.1.2.13
   Sedoheptulose 1,7-bisphosphate ⇌ Glycerone-phosphate + D-Erythrose4-phosphate  (cytosol)
   Genes: (peg.4085) or (peg.5268)
Subsystem: Calvin-Benson cycle

1. rxn04674, EC 2.1.1.-
   S-Adenosyl-L-methionine + Demethylphylloquinone → S-Adenosyl-homocysteine + H+ + Vitamin K1  (cytosol)
   Genes: (peg.3074) or (peg.361)
Subsystem: Menaquinone and Phylloquinone Biosynthesis

1. (S)-Lactate:ferricytochrome-c 2-oxidoreductase, EC 1.1.2.3
   2 Cytochrome c3+ + L-Lactate ⇌ Pyruvate + 2 H+ + 2 Cytochrome c2+  (cytosol)
   Genes: (peg.1661) or (peg.2078)
Subsystem: Respiratory dehydrogenases 1

1. UDPglucose:NAD+ oxidoreductase, EC 1.1.1.22
   H2O + 2 NAD + UDP-glucose ⇌ 2 NADH + 3 H+ + UDPglucuronate  (cytosol)
   Genes: peg.2340
Subsystem: Lipid A-Ara4N pathway ( Polymyxin resistance )

1. Ethanol:NAD+ oxidoreductase, EC 1.1.1.1
   NAD + Ethanol ⇌ NADH + H+ + Acetaldehyde  (cytosol)
   Genes: (peg.124) or (peg.1265) or (peg.3199) or (peg.349) or (peg.4870) or (peg.5197) or (peg.853)
2. Orthophosphate:oxaloacetate carboxyl-lyase (phosphorylating), EC 4.1.1.31
   Phosphate + Oxaloacetate + 2 H+ ⇌ H2O + CO2 + Phosphoenolpyruvate  (cytosol)
   Genes: peg.5108
Subsystem: Fermentations: Mixed acid

1. L-Glutamate:tRNA(Glu) ligase (AMP-forming), EC 6.1.1.17
   ATP + L-Glutamate + H+ + tRNA-Glu → PPi + AMP + L-Glutamyl-tRNA-Glu  (cytosol)
   Genes: peg.202
Subsystem: Glu-tRNA(Gln) transamidation

1. Chorismate pyruvatemutase, EC 5.4.99.5
   Chorismate → Prephenate  (cytosol)
   Genes: peg.2814
Subsystem: Chorismate Synthesis

1. GTP 7,8-8,9-dihydrolase, EC 3.5.4.16
   H2O + GTP → Formate + H+ + 7,8-Dihydroneopterin 3'-triphosphate  (cytosol)
   Genes: peg.3065
Subsystem: tRNA modification Archaea Henri

1. Undecaprenyl-diphosphate phosphohydrolase, EC 3.6.1.27
   H2O + Bactoprenyl diphosphate → Phosphate + H+ + Undecaprenylphosphate  (cytosol)
   Genes: peg.1284
Subsystem: Teichoic and lipoteichoic acids biosynthesis

1. ATP:D-ribose 5-phosphotransferase, EC 2.7.1.15
   ATP + D-Ribose ⇌ ADP + ribose-5-phosphate  (cytosol)
   Genes: peg.3873
2. D-Ribose-5-phosphate ketol-isomerase, EC 5.3.1.6
   ribose-5-phosphate ⇌ D-Ribulose5-phosphate  (cytosol)
   Genes: (peg.1781) or (peg.5448)
Subsystem: D-ribose utilization

1. Dimethylallyl-diphosphate:isopentenyl-diphosphate, EC 2.5.1.1
   Isopentenyldiphosphate + DMAPP → PPi + Geranyldiphosphate  (cytosol)
   Genes: (peg.2859) or (peg.860)
2. Geranyl-diphosphate:isopentenyl-diphosphate geranyltrans-transferase, EC 2.5.1.1
   Isopentenyldiphosphate + Geranyldiphosphate → PPi + Farnesyldiphosphate  (cytosol)
   Genes: (peg.2859) or (peg.860)
Subsystem: Carotenoids

1. alpha-D-Glucose 1-epimerase, EC 5.1.3.3
   D-Glucose ⇌ beta-D-Glucose  (cytosol)
   Genes: peg.596
Subsystem: Lactose and Galactose Uptake and Utilization

1. dUTP nucleotidohydrolase, EC 3.6.1.19
   H2O + dUTP → PPi + dUMP  (cytosol)
   Genes: peg.4784
Subsystem: Nudix proteins (nucleoside triphosphate hydrolases)

1. 10-Formyltetrahydrofolate amidohydrolase, EC 3.5.1.10
   H2O + 10-Formyltetrahydrofolate → Formate + H+ + Tetrahydrofolate  (cytosol)
   Genes: peg.4440
2. 5-Formyltetrahydrofolate cyclo-ligase (ADP-forming), EC 6.3.3.2
   ATP + 5-Formyltetrahydrofolate → ADP + Phosphate + 5-10-Methenyltetrahydrofolate  (cytosol)
   Genes: peg.496
Subsystem: One-carbon metabolism by tetrahydropterines

1. UDPglucose 4-epimerase, EC 5.1.3.2
   UDP-glucose ⇌ UDP-galactose  (cytosol)
   Genes: (peg.2329) or (peg.2354) or (peg.2712) or (peg.587)
Subsystem: N-linked Glycosylation in Bacteria

1. UTP:alpha-D-glucose-1-phosphate uridylyltransferase, EC 2.7.7.9
   UTP + Glucose-1-phosphate ⇌ PPi + UDP-glucose  (cytosol)
   Genes: peg.1615
Subsystem: Sucrose Metabolism

1. L-Glutamate:L-cysteine gamma-ligase (ADP-forming), EC 6.3.2.2
   ATP + L-Glutamate + L-Cysteine → ADP + Phosphate + H+ + gamma-Glutamylcysteine  (cytosol)
   Genes: peg.1343
2. gamma-L-Glutamyl-L-cysteine:glycine ligase (ADP-forming), EC 6.3.2.3
   ATP + Glycine + gamma-Glutamylcysteine → ADP + Phosphate + GSH + H+  (cytosol)
   Genes: peg.1145
Subsystem: Glutathione synthesis

1. Glycerol:NAD+ oxidoreductase, EC 1.1.1.1
   NAD + Glycerol ⇌ NADH + H+ + D-Glyceraldehyde  (cytosol)
   Genes: (peg.124) or (peg.1265) or (peg.3199) or (peg.349) or (peg.4870) or (peg.5197) or (peg.853)
2. D-Glyceraldehyde:NAD+ oxidoreductase, EC 1.2.1.3
   H2O + NAD + D-Glyceraldehyde ⇌ NADH + 2 H+ + Glycerate  (cytosol)
   Genes: (peg.1122) or (peg.1653) or (peg.3623) or (peg.4925) or (peg.5095) or (peg.5195) or (peg.789)
Subsystem: Glycerolipid and Glycerophospholipid Metabolism in Bacteria

1. Choline sulfate sulfohydrolase, EC 3.1.6.6
   H2O + Choline sulfate → Sulfate + H+ + Choline  (cytosol)
   Genes: peg.1386
Subsystem: Choline and Betaine Uptake and Betaine Biosynthesis

1. Isochorismate pyruvate-hydrolase, EC 3.3.2.1
   H2O + Isochorismate → Pyruvate + 2,3-Dihydro-2,3-dihydroxybenzoate_C7H7O4  (cytosol)
   Genes: peg.364
Subsystem: Siderophore enterobactin biosynthesis and ferric enterbactin transport

1. 5,10-Methenyltetrahydrofolate 5-hydrolase(decyclizing), EC 3.5.4.9
   H2O + 5-10-Methenyltetrahydrofolate ⇌ H+ + 10-Formyltetrahydrofolate  (cytosol)
   Genes: peg.394
Subsystem: Serine-glyoxylate cycle

1. Uracil hydro-lyase (adding D-ribose 5-phosphate), EC 4.2.1.70
   Uracil + ribose-5-phosphate ⇌ H2O + Pseudouridine 5'-phosphate  (cytosol)
   Genes: (peg.2530 and peg.2806 and peg.329 and peg.330 and peg.5114) or (peg.3645 and peg.5158)
Subsystem: tRNA processing

1. Ferrocytochrome-c:oxygen oxidoreductase, EC 1.9.3.1
   O2 + 4 H+ + 4 Cytochrome c2+ ⇌ 2 H2O + 4 Cytochrome c3+  (cytosol)
   Genes: (peg.1993) or (peg.1994) or (peg.2009) or (peg.2013) or (peg.2014) or (peg.2143) or (peg.2144) or (peg.2145) or (peg.2146) or (peg.2438) or (peg.4373) or (peg.4374) or (peg.4375) or (peg.4376)
Subsystem: Terminal cytochrome C oxidases

1. Deoxyribokinase, EC 2.7.1.15
   ADP + deoxyribose-5-phosphate ⇌ ATP + Thyminose  (cytosol)
   Genes: peg.3873
Subsystem: Deoxyribose and Deoxynucleoside Catabolism

1. Urea amidohydrolase, EC 3.5.1.5
   H2O + 2 H+ + Urea → CO2 + 2 NH3  (cytosol)
   Genes: peg.1905 and peg.1907 and peg.1908
Subsystem: Urea decomposition

1. Isocitrate glyoxylate-lyase, EC 4.1.3.1
   Isocitrate ⇌ Succinate + Glyoxalate  (cytosol)
   Genes: peg.3974
Subsystem: Glyoxylate Synthesis